Cardiolipin Biosynthesis CL(8:0/12:0/i-13:0/21:0) (SMP0668347)

Organism: Rattus norvegicus
Category: Metabolite Pathway / Metabolic
Propagated by homology from SMP0227349

Summary
Cardiolipin (CL) is an important component of the inner mitochondrial membrane where it constitutes about 20% of the total lipid composition. It is essential for the optimal function of numerous enzymes that are involved in mitochondrial energy metabolism (Wikipedia). Cardiolipin biosynthesis occurs mainly in the mitochondria, but there also exists an alternative synthesis route for CDP-diacylglycerol that takes place in the endoplasmic reticulum. This second route may supplement this pathway. All membrane-localized enzymes are coloured dark green in the image. First, dihydroxyacetone phosphate (or glycerone phosphate) from glycolysis is used by the cytosolic enzyme glycerol-3-phosphate dehydrogenase [NAD(+)] to synthesize sn-glycerol 3-phosphate. Second, the mitochondrial outer membrane enzyme glycerol-3-phosphate acyltransferase esterifies an acyl-group to the sn-1 position of sn-glycerol 3-phosphate to form 1-acyl-sn-glycerol 3-phosphate (lysophosphatidic acid or LPA). Third, the enzyme 1-acyl-sn-glycerol-3-phosphate acyltransferase converts LPA into phosphatidic acid (PA or 1,2-diacyl-sn-glycerol 3-phosphate) by esterifying an acyl-group to the sn-2 position of the glycerol backbone. PA is then transferred to the inner mitochondrial membrane to continue cardiolipin synthesis. Fourth, magnesium-dependent phosphatidate cytidylyltransferase catalyzes the conversion of PA into CDP-diacylglycerol. Fifth, CDP-diacylglycerol--glycerol-3-phosphate 3-phosphatidyltransferase synthesizes phosphatidylglycerophosphate (PGP). Sixth, phosphatidylglycerophosphatase and protein-tyrosine phosphatase dephosphorylates PGP to form phosphatidylglycerol (PG). Last, cardiolipin synthase catalyzes the synthesis of cardiolipin by transferring a phosphatidyl group from a second CDP-diacylglycerol to PG. It requires a divalent metal cation cofactor.

References
PMID 15057822, PMID 22673903, PMID 15489334, PMID 15632090